Thiamine metabolism in Escherichia coli O103H25 str NIPH 11060424
Subsystem of AGORA2 Escherichia coli O103H25 str NIPH 11060424, a genome-scale metabolic model of Escherichia coli O103H25 str NIPH 11060424, version 2.01. It holds 15 reactions and 23 genes.

1. 4-amino-5-hydroxymethyl-2-methylpyrimidine synthetase
   5-amino-1-(5-phospho-D-ribosyl)imidazole + H2O → 4-Amino-5-hydroxymethyl-2-methylpyrimidine + glycolaldehyde + 0.5 O2 + phosphate  (cytosol)
   Genes: M3E_RS0122330

2. hydroxymethylpyrimidine kinase (ATP), EC 2.7.1.49
   4-Amino-5-hydroxymethyl-2-methylpyrimidine + ATP → 4-Amino-2-methyl-5-phosphomethylpyrimidine + ADP + H+  (cytosol)
   Genes: M3E_RS0111325

3. phosphomethylpyrimidine kinase, EC 2.7.4.7
   4-Amino-2-methyl-5-phosphomethylpyrimidine + ATP → 2-Methyl-4-amino-5-hydroxymethylpyrimidine diphosphate + ADP  (cytosol)
   Genes: 1101440.4.2223_18.peg

4. thiamine-phosphate diphosphorylase, EC 2.5.1.3
   2-Methyl-4-amino-5-hydroxymethylpyrimidine diphosphate + 4-Methyl-5-(2-phosphoethyl)-thiazole + H+ → Diphosphate + Thiamin monophosphate  (cytosol)
   Genes: M3E_RS0122325

5. Thiamin Phosphatase, EC 3.1.3.1, 3.1.3.100, 3.1.3.2
   H2O + Thiamin monophosphate → phosphate + Thiamin  (cytosol)
   Genes: WP_001307855.1

6. thiamine kinase, EC 2.7.1.89
   ATP + Thiamin → ADP + H+ + Thiamin monophosphate  (cytosol)
   Genes: M3E_RS0105785 or WP_001116551.1

7. thiamine-phosphate kinase, EC 2.7.4.16
   ATP + Thiamin monophosphate → ADP + Thiamine diphosphate  (cytosol)
   Genes: WP_000742089.1 or M3E_RS0101965

8. Thiamine-phosphate diphosphorylase
   2-Methyl-4-amino-5-hydroxymethylpyrimidine diphosphate + 4-Methyl-5-[2-(phosphonooxy)ethyl]-1,3-thiazole-2-carboxylate + 2 H+ ⇌ CO2 + Diphosphate + Thiamin monophosphate  (cytosol)
   Genes: 1101440.4.4376_5.peg

9. thiaminase, EC 3.5.99.2
   H2O + Thiamin → 4-Amino-5-hydroxymethyl-2-methylpyrimidine + 4-Methyl-5-(2-hydroxyethyl)-thiazole + H+  (cytosol)
   Genes: WP_001237072.1 or WP_000766900.1 or M3E_RS0103465

10. hydroxyethylthiazole kinase, EC 2.7.1.50
   4-Methyl-5-(2-hydroxyethyl)-thiazole + ATP → 4-Methyl-5-(2-phosphoethyl)-thiazole + ADP + H+  (cytosol)
   Genes: WP_001195623.1 or M3E_RS0111330

11. 4-amino-2-methyl-5-phosphomethylpyrimidine synthetase
   5-amino-1-(5-phospho-D-ribosyl)imidazole + H2O + NAD+ → 4-Amino-2-methyl-5-phosphomethylpyrimidine + 2 Formate + 3 H+ + NADH  (cytosol)

12. 4-amino-2-methyl-5-phosphomethylpyrimidine synthetase
   5-amino-1-(5-phospho-D-ribosyl)imidazole + S-Adenosyl-L-methionine → 4-Amino-2-methyl-5-phosphomethylpyrimidine + carbon monoxide + 5-Deoxyadenosine + Formate + 2 H+ + L-methionine  (cytosol)
   Genes: 1101440.4.4377_16.peg

13. tRNA uracil 4-sulfurtransferase
   Adenylyl-[ThiS protein] + S-sulfanylcysteine-[IscS protein] + NADPH ⇌ AMP + HS-[IscS protein] + NADP+ + Thiocarboxy-[ThiS protein]  (cytosol)
   Genes: 1101440.4.419_21.peg

14. Thiazole synthase
   1-deoxy-D-xylulose 5-phosphate + Iminoglycine + Thiocarboxy-[ThiS protein] ⇌ 2-[(2R,5Z)-2-Carboxy-4-methylthiazol-5(2H)-ylidene]ethyl phosphate + 2 H2O + H+ + [ThiS protein]  (cytosol)
   Genes: 1101440.4.4373.peg

15. thiazole phosphate synthesis
   ATP + L-cysteine + 1-deoxy-D-xylulose 5-phosphate + L-tyrosine → 4-Hydroxy-benzyl alcohol + 4-Methyl-5-(2-phosphoethyl)-thiazole + L-alanine + AMP + CO2 + H2O + H+ + Diphosphate  (cytosol)
   Genes: M3E_RS0122310 and unknown gene and (WP_001166232.1 or M3E_RS0122315) and WP_000144575.1 and unknown gene and M3E_RS0122320

Genes: M3E_RS0122330, 1101440.4.4377_16.peg, 1101440.4.4373.peg, WP_001195623.1, M3E_RS0111330, M3E_RS0111325, 1101440.4.2223_18.peg, 1101440.4.419_21.peg, WP_001307855.1, M3E_RS0122310, WP_001166232.1, M3E_RS0122315, WP_000144575.1, M3E_RS0122320, M3E_RS0105785, WP_001116551.1, WP_001237072.1, WP_000766900.1, M3E_RS0103465, WP_000742089.1, M3E_RS0101965, M3E_RS0122325, 1101440.4.4376_5.peg